A KEGG organism pathway
Organism: Asticcacaulis sp. ZE23SCel15 (Prokaryotes > Bacteria > Alphaproteobacteria > Asticcacaulis)
Genes are placed on KEGG's reference pathway by orthology. The organism may not use every step.

Reaction sequence 1
1. Nitrate => Nitrite. Nitrite + Acceptor + H2O <=> Nitrate + Reduced acceptor (R00798, EC 1.7.99.-). Catalysed by assimilatory nitrate reductase catalytic subunit: Q1W73_06770.
2. Nitrite => Ammonia. Ammonia + 3 NAD+ + 2 H2O <=> Nitrite + 3 NADH + 3 H+ (R00787, EC 1.7.1.4). Catalysed by nitrite reductase [NAD(P)H] small subunit: nirD (Q1W73_06775); nitrite reductase [NAD(P)H] large subunit: nirB (Q1W73_06780). Alternatively: Ammonia + 3 NADP+ + 2 H2O <=> Nitrite + 3 NADPH + 3 H+ (R00789, EC 1.7.1.4). Catalysed by nitrite reductase [NAD(P)H] small subunit: nirD; nitrite reductase [NAD(P)H] large subunit: nirB.

This pathway is Nitrogen cycle - Asticcacaulis sp. ZE23SCel15.
KEGG pathway asti01310
Class: Pathway map

Modules complete in this genome
- Assimilatory nitrate reduction, nitrate => ammonia (M00531)
